One subsystem of Lactobacillus acetotolerans strain UBA4829 (Tjmoutinho/Lactobacillus), a genome-scale metabolic model of Lactobacillus acetotolerans: 14 reactions and 21 genes.
The model file names no subsystems; reactions are grouped by the subsystem or pathway that their identifiers have in BiGG, VMH, KEGG or MetaCyc, so a group may be only a fragment of its pathway.

1. ITP:oxaloacetate carboxy-lyase (adding ITP; phosphoenolpyruvate-forming), EC 4.1.1.32
   Oxaloacetate + ITP <-> CO2 + Phosphoenolpyruvate + IDP  (cytosol)
   Genes: 1600_._19_._peg_._895

2. ATP:pyruvate 2-O-phosphotransferase, EC 2.7.1.40
   ATP + Pyruvate <-> ADP + Phosphoenolpyruvate + H+  (cytosol)
   Genes: 1600_._19_._peg_._911

3. 2-phospho-D-glycerate hydro-lyase (phosphoenolpyruvate-forming), EC 4.2.1.11
   2-Phospho-D-glycerate <-> H2O + Phosphoenolpyruvate  (cytosol)
   Genes: 1600_._19_._peg_._1129 or 1600_._19_._peg_._1130 or 1600_._19_._peg_._801

4. Salicin 6-phosphate glucohydrolase, EC 3.2.1.86
   H2O + Salicin-6P -> beta-D-Glucose 6-phosphate + Saligenin  (cytosol)
   Genes: (1600_._19_._peg_._1382 or 1600_._19_._peg_._1383 or 1600_._19_._peg_._564 or 1600_._19_._peg_._893 or 1600_._19_._peg_._944) or (1600_._19_._peg_._1382 or 1600_._19_._peg_._1383 or 1600_._19_._peg_._564 or 1600_._19_._peg_._893 or 1600_._19_._peg_._944)

5. beta-D-Glucose 6-phosphate ketol-isomerase, EC 5.3.1.9
   beta-D-Glucose 6-phosphate <-> D-fructose-6-phosphate  (cytosol)
   Genes: 1600_._19_._peg_._62

6. alpha-D-Glucose 6-phosphate ketol-isomerase, EC 5.1.3.15, 5.3.1.9
   D-glucose-6-phosphate <-> beta-D-Glucose 6-phosphate  (cytosol)
   Genes: 1600_._19_._peg_._62

7. D-Glyceraldehyde-3-phosphate:NAD+ oxidoreductase(phosphorylating), EC 1.2.1.12, 1.2.1.59
   NAD + Phosphate + Glyceraldehyde3-phosphate <-> NADH + H+ + 1,3-Bisphospho-D-glycerate  (cytosol)
   Genes: 1600_._19_._peg_._390

8. ATP:3-phospho-D-glycerate 1-phosphotransferase, EC 2.7.2.3
   ATP + 3-Phosphoglycerate <-> ADP + 1,3-Bisphospho-D-glycerate  (cytosol)
   Genes: 1600_._19_._peg_._391

9. GTP:oxaloacetate carboxy-lyase (adding GTP;phosphoenolpyruvate-forming), EC 4.1.1.32
   Oxaloacetate + GTP -> CO2 + GDP + Phosphoenolpyruvate  (cytosol)
   Genes: 1600_._19_._peg_._895

10. (S)-Lactate:NAD+ oxidoreductase, EC 1.1.1.27
   NAD + L-Lactate <-> NADH + Pyruvate + H+  (cytosol)
   Genes: (1600_._19_._peg_._1148 or 1600_._19_._peg_._1374 or 1600_._19_._peg_._278 or 1600_._19_._peg_._843) or (1600_._19_._peg_._1148 or 1600_._19_._peg_._1374 or 1600_._19_._peg_._278 or 1600_._19_._peg_._843)

11. D-glyceraldehyde-3-phosphate aldose-ketose-isomerase, EC 5.3.1.1
   Glyceraldehyde3-phosphate <-> Glycerone-phosphate  (cytosol)
   Genes: 1600_._19_._peg_._392

12. Arbutin 6-phosphate glucohydrolase, EC 3.2.1.86
   H2O + Arbutin-6P -> Quinol + beta-D-Glucose 6-phosphate  (cytosol)
   Genes: (1600_._19_._peg_._1382 or 1600_._19_._peg_._1383 or 1600_._19_._peg_._564 or 1600_._19_._peg_._893 or 1600_._19_._peg_._944) or (1600_._19_._peg_._1382 or 1600_._19_._peg_._1383 or 1600_._19_._peg_._564 or 1600_._19_._peg_._893 or 1600_._19_._peg_._944)

13. 2-Phospho-D-glycerate 2,3-phosphomutase, EC 5.4.2.1, 5.4.2.11, 5.4.2.12
   2-Phospho-D-glycerate <-> 3-Phosphoglycerate  (cytosol)
   Genes: 1600_._19_._peg_._1075 or 1600_._19_._peg_._1076

14. Ethanol:NAD+ oxidoreductase, EC 1.1.1.1, 1.1.1.71
   NAD + Ethanol <-> NADH + H+ + Acetaldehyde  (cytosol)
   Genes: 1600_._19_._peg_._65 or 1600_._19_._peg_._65

Subsystem: Glycolysis / Gluconeogenesis